SRR9275484.asm1 (Gibbons-Lab/2021_microbiome_course_data): Transport, extracellular
Organism: an organism or community that the file does not name
44 reactions and 29 genes.
The model file names no subsystems; reactions are grouped by the subsystem or pathway that their identifiers have in BiGG, VMH, KEGG or MetaCyc, so a group may be only a fragment of its pathway.

1. Acetaldehyde reversible transport
   Acetaldehyde [extracellular space] <-> Acetaldehyde [cytosol]
   Genes: none (spontaneous)

2. N-acetylneuraminate proton symport
   N-Acetylneuraminate [extracellular space] + H+ [extracellular space] -> N-Acetylneuraminate [cytosol] + H+ [cytosol]

3. L alanine reversible transport via proton symport
   L-Alanine [extracellular space] + H+ [extracellular space] -> L-Alanine [cytosol] + H+ [cytosol]
   Genes: k141_0_71

4. Alanine-Sodium symporter
   L-Alanine [extracellular space] + Sodium [extracellular space] -> L-Alanine [cytosol] + Sodium [cytosol]
   Genes: k141_0_71 or k141_88_37 or k141_98_10

5. L arganine reversible transport via proton symport
   L-Arginine [extracellular space] + H+ [extracellular space] -> L-Arginine [cytosol] + H+ [cytosol]
   Genes: k141_98_10

6. ARGtiDF
   L-Arginine [extracellular space] <-> L-Arginine [cytosol]
   Genes: k141_98_10

7. L-asparagine transport in via sodium symport
   L-Asparagine [extracellular space] + Sodium [extracellular space] -> L-Asparagine [cytosol] + Sodium [cytosol]
   Genes: k141_88_37

8. Benzoate transport (diffusion)
   Benzoate [extracellular space] <-> Benzoate [cytosol]
   Genes: none (spontaneous)

9. CAATPS
   ATP [cytosol] + 2 Calcium [cytosol] + H2O [cytosol] -> ADP [cytosol] + 2 Calcium [extracellular space] + H+ [extracellular space] + Phosphate [cytosol]
   Genes: k141_22_120

10. CO2 transporter via diffusion
   CO2 [extracellular space] <-> CO2 [cytosol]
   Genes: none (spontaneous)

11. Deoxyribose transport via ABC system
   ATP [cytosol] + Deoxyribose [extracellular space] + H2O [cytosol] -> ADP [cytosol] + Deoxyribose [cytosol] + H+ [cytosol] + Phosphate [cytosol]
   Genes: k141_107_11

12. D lactate transport via proton symport
   H+ [extracellular space] + D-Lactate [extracellular space] -> H+ [cytosol] + D-Lactate [cytosol]
   Genes: k141_122_96

13. Ethanolamine transport via diffusion  extracellular
   Ethanolamine [extracellular space] <-> Ethanolamine [cytosol]

14. Iron  II  transport
   Fe2+ [extracellular space] -> Fe2+ [cytosol]
   Genes: k141_122_86 or k141_18_6 or k141_21_22 or k141_38_3 or k141_73_90

15. Glycoaldehydye reversible transport
   Glycolaldehyde [extracellular space] <-> Glycolaldehyde [cytosol]

16. D-glucose transport in via proton symport
   D-Glucose [extracellular space] + H+ [extracellular space] -> D-Glucose [cytosol] + H+ [cytosol]
   Genes: k141_123_22 or k141_82_125

17. Glycolate transport via diffusion
   Glycolate [extracellular space] <-> Glycolate [cytosol]

18. Glycolate transport via proton symport, reversible
   Glycolate [extracellular space] + H+ [extracellular space] -> Glycolate [cytosol] + H+ [cytosol]
   Genes: k141_122_96

19. Glycine reversible transport via proton symport
   Glycine [extracellular space] + H+ [extracellular space] -> Glycine [cytosol] + H+ [cytosol]
   Genes: k141_0_71

20. Glycine transport via sodium symport
   Glycine [extracellular space] + Sodium [extracellular space] -> Glycine [cytosol] + Sodium [cytosol]
   Genes: k141_88_37

21. Guanine transport
   Guanine [extracellular space] <-> Guanine [cytosol]
   Genes: k141_21_73

22. H2O transport via diffusion
   H2O [extracellular space] <-> H2O [cytosol]
   Genes: k141_37_59 or k141_82_125 (can also be spontaneous)

23. Potassium reversible transport  via proton symport
   H+ [extracellular space] + Potassium [extracellular space] -> H+ [cytosol] + Potassium [cytosol]
   Genes: k141_70_175 or (k141_70_175 and k141_70_176)

24. Lactose transport via proton symport
   H+ [extracellular space] + Lactose [extracellular space] -> H+ [cytosol] + Lactose [cytosol]

25. LYStiDF
   L-Lysine [extracellular space] <-> L-Lysine [cytosol]
   Genes: k141_98_10

26. L lactate reversible transport via proton symport
   H+ [extracellular space] + L-Lactate [extracellular space] -> H+ [cytosol] + L-Lactate [cytosol]
   Genes: k141_122_96

27. Nicotinic acid transport
   Nicotinate [extracellular space] <-> Nicotinate [cytosol]

28. Sodium transport (uniport)
   Sodium [extracellular space] -> Sodium [cytosol]
   Genes: k141_37_59 or k141_82_125

29. Sodium proton antiporter  HNA is 11
   H+ [extracellular space] + Sodium [cytosol] -> H+ [cytosol] + Sodium [extracellular space]
   Genes: k141_45_87 or k141_62_57 or k141_87_59 or k141_93_24

30. Nicotinamide acid uptake
   Nicotinamide [extracellular space] <-> Nicotinamide [cytosol]

31. Ammonia reversible transport
   Ammonium [extracellular space] <-> Ammonium [cytosol]
   Genes: k141_87_166

32. NO transport (diffusion)
   Nitric oxide [extracellular space] <-> Nitric oxide [cytosol]

33. Octadecenoate  n C181  transport in via uniport
   Octadecenoate (n-C18:1) [extracellular space] <-> Octadecenoate (n-C18:1) [cytosol]

34. Ornithine transport via diffusion
   Ornithine [extracellular space] <-> Ornithine [cytosol]
   Genes: k141_98_10

35. Heme transport
   Protoheme [extracellular space] <-> Protoheme [cytosol]

36. Phosphate reversible transport via symport
   H+ [extracellular space] + Phosphate [extracellular space] -> H+ [cytosol] + Phosphate [cytosol]
   Genes: k141_122_91

37. L proline reversible transport via proton symport
   H+ [extracellular space] + L-Proline [extracellular space] -> H+ [cytosol] + L-Proline [cytosol]
   Genes: k141_114_13

38. Na+/Proline-L symporter
   Sodium [extracellular space] + L-Proline [extracellular space] -> Sodium [cytosol] + L-Proline [cytosol]
   Genes: k141_38_45

39. Spermidine transport in via proton antiport
   H+ [extracellular space] + Spermidine [cytosol] -> H+ [cytosol] + Spermidine [extracellular space]
   Genes: k141_123_22

40. Succinate transport via proton symport
   H+ [extracellular space] + Succinate [extracellular space] -> H+ [cytosol] + Succinate [cytosol]
   Genes: k141_37_61

41. Thymine reversible transport via facilated diffusion
   Thymine [extracellular space] <-> Thymine [cytosol]
   Genes: k141_21_73

42. Uracil transport via facilated diffusion
   Uracil [extracellular space] <-> Uracil [cytosol]
   Genes: k141_21_73 or k141_67_26

43. Urea transport via facilitate diffusion
   Urea [extracellular space] <-> Urea [cytosol]
   Genes: k141_37_59 or k141_82_125

44. D xylose reversible transport
   D-Xylose [extracellular space] <-> D-Xylose [cytosol]
   Genes: k141_19_47 or k141_20_87